1238993.3 (emmamglass/PATHGENN): Phenylalanine metabolism
Organism: Mycoplasmoides pneumoniae M129-B7
6 reactions and 5 genes.
The model file names no subsystems; reactions are grouped by the subsystem or pathway that their identifiers have in BiGG, VMH, KEGG or MetaCyc, so a group may be only a fragment of its pathway.
Identifiers like lagg:B0E33_10030 are KEGG genes, often of other species, which seem to stand in for this genome's matching genes.

1. 2-phenylacetamide amidohydrolase, EC 3.5.1.4
   2-Phenylacetamide + H2O + H+ ⇌ PACT + NH3  (cytosol)
   Genes: lagg:B0E33_10030

2. Phenylacetate-Coa Ligase, EC 6.2.1.30
   ATP + CoA + PACT → Phenylacetyl-CoA + PPi + AMP + 2 H+  (cytosol)
   Genes: dba:Dbac_1405

3. 2-hydroxy-6-ketononotrienedioate hydrolase, EC 3.7.1.-, 3.7.1.14
   2-Hydroxy-6-ketononatrienedioate + H2O → Fumarate + Oxopent-4-enoate + H+  (cytosol)
   Genes: ise:JBKA6_1391

4. 2-Hydroxy-6-Oxonona-2,4-Diene-1,9-Dioate Succinylhydrolase, EC 3.7.1.-, 3.7.1.14
   2-Hydroxy-6-oxonona-2,4-diene-1,9-dioate + H2O → Succinate + H+ + Oxopent-4-enoate  (cytosol)
   Genes: ise:JBKA6_1391

5. Phenylalanine Transaminase, EC 2.6.1.1, 2.6.1.5, 2.6.1.57
   Phenylpyruvate + L-Glutamate ⇌ L-Phenylalanine + 2-Oxoglutarate  (cytosol)
   Genes: mdv:C5Q96_00430

6. 2,3-Dehydroadipyl-Coa Hydratase, EC 4.2.1.17
   (3S)-3-Hydroxyadipyl-CoA ⇌ 5-Carboxy-2-pentenoyl-CoA + H2O  (cytosol)
   Genes: dex:HWD60_13890